Gut microbiome atlas model msp_0956: Purine metabolism
Organism: Fusobacterium sp. clos 1 1 (metagenomic species pangenome msp_0956)
48 reactions.
The model file names no subsystems; reactions are grouped by the subsystem or pathway that their identifiers have in BiGG, VMH, KEGG or MetaCyc, so a group may be only a fragment of its pathway.

reaction | equation | compartment | EC | gene rule | PMID
rxn00062: ATP phosphohydrolase (protein-secreting) | H2O + ATP -> ADP + Phosphate + H+ | cytosol | 3.6.1.3, 3.6.1.5, 3.6.1.8, 3.6.1.15, 3.6.3.1, 3.6.3.2, 3.6.3.3, 3.6.3.4, 3.6.3.5, 3.6.3.6, 3.6.3.7, 3.6.3.8, 3.6.3.9, 3.6.3.10, 3.6.3.11, 3.6.3.12, 3.6.3.14, 3.6.3.15, 3.6.3.16, 3.6.3.17, 3.6.3.18, 3.6.3.19, 3.6.3.20, 3.6.3.21, 3.6.3.22, 3.6.3.23, 3.6.3.24, 3.6.3.25, 3.6.3.26, 3.6.3.27, 3.6.3.28, 3.6.3.29, 3.6.3.30, 3.6.3.31, 3.6.3.32, 3.6.3.33, 3.6.3.34, 3.6.3.35, 3.6.3.36, 3.6.3.37, 3.6.3.38, 3.6.3.39, 3.6.3.40, 3.6.3.41, 3.6.3.42, 3.6.3.43, 3.6.3.44, 3.6.3.46, 3.6.3.47, 3.6.3.48, 3.6.3.49, 3.6.3.50, 3.6.3.51, 3.6.3.52, 3.6.3.53, 3.6.4.1, 3.6.4.2, 3.6.4.3, 3.6.4.4, 3.6.4.5, 3.6.4.6, 3.6.4.7, 3.6.4.8, 3.6.4.9, 3.6.4.10, 3.6.4.11, 3.6.1.- | - | -
rxn00097: ATP:AMP phosphotransferase | ATP + AMP <-> 2 ADP | cytosol | 2.7.4.3 | - | -
rxn00301: Guanosine 5'-triphosphate pyrophosphohydrolase | H2O + GTP -> PPi + GMP | cytosol | 3.6.1.8, 3.6.1.19 | - | -
rxn00239: ATP:(d)GMP phosphotransferase | ATP + GMP <-> ADP + GDP | cytosol | 2.7.4.8 | - | -
rxn00913: Guanosine 5'-monophosphate phosphohydrolase | H2O + GMP -> Phosphate + H+ + Guanosine | cytosol | 3.1.3.5, 3.1.3.5 | - | -
rxn01548: guanosine:orthophosphate ribosyltransferase | Phosphate + H+ + Guanosine <-> Guanine + Ribose 1-phosphate | cytosol | 2.4.2.1, 2.4.2.15 | - | -
rxn00915: GMP:pyrophosphate phosphoribosyltransferase | PRPP + Guanine -> PPi + GMP | cytosol | 2.4.2.7, 2.4.2.8, 2.4.2.22 | - | -
rxn00916: Xanthosine-5'-phosphate:ammonia ligase (AMP-forming) | ATP + NH3 + XMP <-> PPi + AMP + H+ + GMP | cytosol | 6.3.4.1, 6.3.5.2 | - | -
rxn01446: Deoxyguanosine:orthophosphate ribosyltransferase | Phosphate + H+ + Deoxyguanosine <-> Guanine + deoxyribose-1-phosphate | cytosol | 2.4.2.1, 2.4.2.4 | - | -
rxn01859: Deoxyadenosine:orthophosphate ribosyltransferase | Phosphate + H+ + Deoxyadenosine <-> Adenine + deoxyribose-1-phosphate | cytosol | 2.4.2.1, 2.4.2.4 | - | -
rxn00139: AMP:pyrophosphate phosphoribosyltransferase | PRPP + Adenine -> PPi + AMP | cytosol | 2.4.2.7, 2.4.2.8 | - | -
rxn01138: Adenosine:orthophosphate ribosyltransferase | Phosphate + H+ + Adenosine <-> Adenine + Ribose 1-phosphate | cytosol | 2.4.2.1 | - | -
rxn01358: inosine:orthophosphate ribosyltransferase | Phosphate + H+ + Inosine <-> HYXN + Ribose 1-phosphate | cytosol | 2.4.2.1, 2.4.2.15 | - | -
rxn00836: IMP:pyrophosphate phosphoribosyltransferase | PRPP + HYXN -> PPi + IMP | cytosol | 2.4.2.8 | - | -
rxn00832: IMP 1,2-hydrolase (decyclizing) | H2O + IMP <-> FAICAR | cytosol | 3.5.4.10 | - | -
rxn00834: IMP:NAD+ oxidoreductase | H2O + NAD + IMP <-> NADH + H+ + XMP | cytosol | 1.1.1.205 | - | -
rxn00917: Xanthosine-5'-phosphate:L-glutamine amido-ligase (AMP-forming) | H2O + ATP + L-Glutamine + XMP -> PPi + AMP + L-Glutamate + H+ + GMP | cytosol | 6.3.5.2 | - | -
rxn00838: IMP:L-aspartate ligase (GDP-forming) | GTP + L-Aspartate + IMP <-> Phosphate + GDP + 2 H+ + Adenylosuccinate | cytosol | 6.3.4.4 | - | -
rxn00800: N6-(1,2-Dicarboxyethyl)AMP AMP-lyase | Adenylosuccinate <-> AMP + Fumarate | cytosol | 4.3.2.2 | - | -
rxn03136: 1-(5'-Phosphoribosyl)-5-amino-4-(N-succinocarboxamide)-imidazole | SAICAR <-> Fumarate + AICAR | cytosol | 4.3.2.2 | - | -
rxn03137: 10-Formyltetrahydrofolate:5'-phosphoribosyl-5-amino-4- | 10-Formyltetrahydrofolate + AICAR -> Tetrahydrofolate + FAICAR | cytosol | 2.1.2.3 | - | -
rxn01297: Xanthine:NAD+ oxidoreductase | H2O + NAD + HYXN <-> NADH + H+ + XAN | cytosol | 1.17.1.4, 1.1.1.204 | - | -
rxn01522: xanthine:NAD+ oxidoreductase | H2O + NAD + XAN -> NADH + H+ + Urate | cytosol | 1.17.1.4, 1.1.1.204 | - | -
rxn01544: XMP:pyrophosphate phosphoribosyltransferase | PRPP + XAN -> PPi + XMP | cytosol | 2.4.2.22, 2.4.2.8 | - | -
rxn01649: Xanthosine:orthophosphate ribosyltransferase | Phosphate + H+ + Xanthosine <-> XAN + Ribose 1-phosphate | cytosol | 2.4.2.1 | - | -
rxn01985: Deoxyinosine:orthophosphate ribosyltransferase | Phosphate + H+ + Deoxyinosine <-> HYXN + deoxyribose-1-phosphate | cytosol | 2.4.2.1, 2.4.2.4 | - | -
rxn00303: ATP:GTP 3'-pyrophosphotransferase | ATP + GTP -> AMP + Guanosine 5'-triphosphate,3'-diphosphate | cytosol | 2.7.6.5 | - | -
rxn02449: Guanosine 3'-diphosphate 5'-triphosphate 5'-phosphohydrolase | H2O + Guanosine 5'-triphosphate,3'-diphosphate -> Phosphate + H+ + Guanosine 3',5'-bis(diphosphate) | cytosol | 3.6.1.11, 3.6.1.40 | - | -
rxn00242: Guanosine-3',5'-bis(diphosphate) 3'-pyrophosphohydrolase | H2O + Guanosine 3',5'-bis(diphosphate) -> PPi + GDP | cytosol | 3.1.7.2 | - | -
rxn00304: GTP:pyruvate O2-phosphotransferase | GDP + Phosphoenolpyruvate -> Pyruvate + GTP | cytosol | 2.7.1.40 | - | -
rxn00514: Inosine 5'-triphosphate pyrophosphohydrolase | H2O + ITP -> PPi + IMP | cytosol | 3.6.1.8, 3.6.1.19 | - | -
rxn00775: ADPribose ribophosphohydrolase | H2O + ADPribose -> AMP + ribose-5-phosphate | cytosol | 3.6.1.13 | - | -
rxn00790: 5-Phosphoribosylamine:pyrophosphate phosphoribosyltransferase | H2O + L-Glutamine + PRPP -> PPi + L-Glutamate + 5-Phosphoribosylamine | cytosol | 2.4.2.14 | - | -
rxn02895: 5-Phospho-D-ribosylamine:glycine ligase (ADP-forming) | ATP + Glycine + 5-Phosphoribosylamine -> ADP + Phosphate + H+ + GAR | cytosol | 6.3.4.13 | - | -
rxn03004: 10-Formyltetrahydrofolate:5'-phosphoribosylglycinamide | 10-Formyltetrahydrofolate + GAR -> H+ + Tetrahydrofolate + N-Formyl-GAR | cytosol | 2.1.2.2 | - | -
rxn03084: 5'-Phosphoribosylformylglycinamide:L-glutamine amido-ligase | H2O + ATP + L-Glutamine + N-Formyl-GAR -> ADP + Phosphate + L-Glutamate + H+ + 5'-Phosphoribosylformylglycinamidine | cytosol | 6.3.5.3 | - | -
rxn02937: 2-(Formamido)-N1-(5-phosphoribosyl)acetamidine cyclo-ligase | ATP + 5'-Phosphoribosylformylglycinamidine <-> ADP + Phosphate + H+ + AIR | cytosol | 6.3.3.1 | - | -
rxn01352: dGTP triphosphohydrolase | H+ + Deoxyguanosine + Triphosphate -> H2O + dGTP | cytosol | 3.1.5.1 | - | -
rxn01351: 2'-Deoxyguanosine 5'-triphosphate pyrophosphohydrolase | H2O + dGTP -> PPi + dGMP | cytosol | 3.6.1.19 | - | -
rxn01509: ATP:(d)GMP phosphotransferase | ATP + dGMP <-> ADP + dGDP | cytosol | 2.7.4.12, 2.7.4.8 | - | -
rxn01354: dATP:pyruvate O2-phosphotransferase | Phosphoenolpyruvate + dGDP -> Pyruvate + dGTP | cytosol | 2.7.1.40 | - | -
rxn01962: XTP pyrophosphohydrolase | H2O + XTP -> PPi + XMP | cytosol | 3.6.1.19 | - | -
rxn02518: 2'-Deoxyinosine-5'-triphosphate pyrophosphohydrolase | H2O + dITP -> PPi + dIMP | cytosol | 3.6.1.19 | - | -
rxn03039: 1-(5'-Phosphoribosyl)-5-amino-4-imidazolecarboxamide:pyrophosphate | PRPP + 5-Amino-4-imidazolecarboxyamide -> PPi + AICAR | cytosol | 2.4.2.7 | - | -
rxn03147: 1-(5-Phosphoribosyl)-5-amino-4-carboxyimidazole:L-aspartate ligase | ATP + L-Aspartate + 5'-Phosphoribosyl-4-carboxy-5-aminoimidazole -> ADP + Phosphate + 2 H+ + SAICAR | cytosol | 6.3.2.6 | - | -
rxn05115: 5-carboxyamino-1-(5-phospho-D-ribosyl)imidazole carboxymutase | 5'-Phosphoribosyl-4-carboxy-5-aminoimidazole -> H+ + 5-phosphoribosyl-5-carboxyaminoimidazole | cytosol | 5.4.99.18 | - | -
rxn05233: Ribonucleotide reductase: GDP | GDP + trdrd -> H2O + dGDP + trdox | cytosol | 1.17.4.1 | - | -
rxn05234: Ribonucleotide reductase: GTP | GTP + trdrd -> H2O + dGTP + trdox | cytosol | 1.17.4.2 | - | -